One subsystem of Lreu_3c6 (Lactobacillus_reuteri_MM41A_GEM), a genome-scale metabolic model of Limosilactobacillus reuteri: 8 reactions and 15 genes.
The model file names no subsystems; reactions are grouped by the subsystem or pathway that their identifiers have in BiGG, VMH, KEGG or MetaCyc, so a group may be only a fragment of its pathway.

- D-Glucose 6-phosphate + NADP+ ⇌ 6-phospho-D-glucono-1,5-lactone + H+ + NADPH in the cytosol. Glucose 6-phosphate dehydrogenase (EC 1.1.1.363, 1.1.1.49), encoded by LRLP16767_RS01190.
- 6-phospho-D-glucono-1,5-lactone + H2O → 6-Phospho-D-gluconate + H+ in the cytosol. 6-phosphogluconolactonase (EC 3.1.1.31), encoded by LRLP16767_RS06980.
- 6-Phospho-D-gluconate + NADP+ → CO2 + NADPH + D-Ribulose 5-phosphate in the cytosol. Phosphogluconate dehydrogenase (EC 1.1.1.351, 1.1.1.44), encoded by (LLMG_RS12405_missing or LRLP16767_RS01185) or (LRLP16767_RS01185 or lp_1251_missing).
- D-Ribulose 5-phosphate ⇌ D-Xylulose 5-phosphate in the cytosol. Ribulose 5-phosphate 3-epimerase (EC 5.1.3.1), encoded by LLMG_RS04875_missing or LRLP16767_RS03030.
- Phosphate + D-Xylulose 5-phosphate ⇌ Acetyl phosphate + Glyceraldehyde 3-phosphate + H2O in the cytosol. phosphoketolase, encoded by LRLP16767_RS01400 and lp_3551_missing.
- D-Erythrose 4-phosphate + D-Xylulose 5-phosphate ⇌ D-Fructose 6-phosphate + Glyceraldehyde 3-phosphate in the cytosol. Transketolase (EC 2.2.1.1), encoded by LLMG_RS04440_missing.
- Alpha-D-Ribose 5-phosphate ⇌ D-Ribulose 5-phosphate in the cytosol. Ribose-5-phosphate isomerase (EC 5.3.1.6), encoded by ((LRLP16767_RS08510 or LLMG_RS04880_missing) or (LRLP16767_RS08510 or b4090_missing)) or (lp_0354_missing or LRLP16767_RS08510).
- D-Glucose 6-phosphate ⇌ Beta D glucose 6 phosphate in the cytosol. Glucose 6 phosphate isomerase (EC 5.1.3.15, 5.3.1.9), encoded by LRLP16767_RS07805.

Subsystem: Pentose phosphate pathway